Glutamate metabolism in Leuconostoc mesenteroides subsp. cremoris ATCC 19254
Subsystem of AGORA 1.03 Leuconostoc mesenteroides subsp. cremoris ATCC 19254, a genome-scale metabolic model of Leuconostoc mesenteroides subsp. cremoris ATCC 19254. It holds 3 reactions and 2 genes.

- 2-Oxoglutarate + L-alanine <-> L-glutamate(1-) + pyruvate in the cytosol. L-Alanine Transaminase (EC 2.6.1.2), no gene assigned.
- ATP + L-glutamate(1-) + Ammonium -> ADP + L-glutamine + H+ + phosphate in the cytosol. Glutamine Synthetase (EC 6.3.1.2), encoded by 586220.3.peg.979.
- D-Glutamate <-> L-glutamate(1-) in the cytosol. glutamate racemase (EC 5.1.1.3), encoded by 586220.3.peg.593.

Genes: 586220.3.peg.979, 586220.3.peg.593